Cardiolipin Biosynthesis CL(18:2(9Z,12Z)/22:5(4Z,7Z,10Z,13Z,16Z)/18:4(6Z,9Z,12Z,15Z)/22:6(4Z,7Z,10Z,13Z,16Z,19Z)) (SMP0658708)

Organism: Rattus norvegicus
Category: Metabolite Pathway / Metabolic

Summary:
Cardiolipin (CL) is an important component of the inner mitochondrial membrane where it constitutes about 20% of the total lipid composition. It is essential for the optimal function of numerous enzymes that are involved in mitochondrial energy metabolism (Wikipedia). Cardiolipin biosynthesis occurs mainly in the mitochondria, but there also exists an alternative synthesis route for CDP-diacylglycerol that takes place in the endoplasmic reticulum. This second route may supplement this pathway. All membrane-localized enzymes are coloured dark green in the image. First, dihydroxyacetone phosphate (or glycerone phosphate) from glycolysis is used by the cytosolic enzyme glycerol-3-phosphate dehydrogenase [NAD(+)] to synthesize sn-glycerol 3-phosphate. Second, the mitochondrial outer membrane enzyme glycerol-3-phosphate acyltransferase esterifies an acyl-group to the sn-1 position of sn-glycerol 3-phosphate to form 1-acyl-sn-glycerol 3-phosphate (lysophosphatidic acid or LPA). Third, the enzyme 1-acyl-sn-glycerol-3-phosphate acyltransferase converts LPA into phosphatidic acid (PA or 1,2-diacyl-sn-glycerol 3-phosphate) by esterifying an acyl-group to the sn-2 position of the glycerol backbone. PA is then transferred to the inner mitochondrial membrane to continue cardiolipin synthesis. Fourth, magnesium-dependent phosphatidate cytidylyltransferase catalyzes the conversion of PA into CDP-diacylglycerol. Fifth, CDP-diacylglycerol--glycerol-3-phosphate 3-phosphatidyltransferase synthesizes phosphatidylglycerophosphate (PGP). Sixth, phosphatidylglycerophosphatase and protein-tyrosine phosphatase dephosphorylates PGP to form phosphatidylglycerol (PG). Last, cardiolipin synthase catalyzes the synthesis of cardiolipin by transferring a phosphatidyl group from a second CDP-diacylglycerol to PG. It requires a divalent metal cation cofactor.

References:
PMID 15057822, PMID 22673903, PMID 15489334, PMID 15632090